Pathway: Metabolic pathways - Bacillus velezensis UCMB5033 (part 2 of 8)
KEGG pathway bama01100
Organism: Bacillus velezensis UCMB5033 (Prokaryotes > Bacteria > Bacilli > Bacillus)
Projected from a reference pathway through KEGG orthologs, so not all of it need apply to this organism.

Glycolysis (Embden-Meyerhof pathway), glucose => pyruvate (module M00001, complete in this genome):
Step 1: alpha-D-Glucose <=> alpha-D-Glucose 6-phosphate. ATP + alpha-D-Glucose <=> ADP + alpha-D-Glucose 6-phosphate (R01786, EC 2.7.1.2). Catalysed by glucokinase: glcK (RBAU_2452).
Step 2: alpha-D-Glucose 6-phosphate <=> D-Fructose 6-phosphate. Reaction R13199 (pgi), as in step 9 of module M00004.
Step 3: D-Fructose 6-phosphate <=> D-Fructose 1,6-bisphosphate. ATP + D-Fructose 6-phosphate <=> ADP + D-Fructose 1,6-bisphosphate (R00756, EC 2.7.1.11). Catalysed by 6-phosphofructokinase 1: pfkA (RBAU_2763).
Step 4: D-Fructose 1,6-bisphosphate <=> Glycerone phosphate + D-Glyceraldehyde 3-phosphate (R01068, EC 4.1.2.13). Catalysed by fructose-bisphosphate aldolase, class II: fbaA (RBAU_3564).
Step 5: Glycerone phosphate <=> D-Glyceraldehyde 3-phosphate. D-Glyceraldehyde 3-phosphate <=> Glycerone phosphate (R01015, EC 5.3.1.1). Catalysed by triosephosphate isomerase (TIM): tpiA (RBAU_3263).
Step 6: D-Glyceraldehyde 3-phosphate <=> 3-Phospho-D-glyceroyl phosphate. D-Glyceraldehyde 3-phosphate + Orthophosphate + NAD+ <=> 3-Phospho-D-glyceroyl phosphate + NADH + H+ (R01061, EC 1.2.1.12, 1.2.1.59). Catalysed by glyceraldehyde 3-phosphate dehydrogenase (phosphorylating): gapA (RBAU_3265); glyceraldehyde-3-phosphate dehydrogenase (NAD(P)+) (phosphorylating): gapB (RBAU_2743). Alternatively: D-Glyceraldehyde 3-phosphate + Orthophosphate + NADP+ <=> 3-Phospho-D-glyceroyl phosphate + NADPH + H+ (R01063, EC 1.2.1.59). Catalysed by glyceraldehyde-3-phosphate dehydrogenase (NAD(P)+) (phosphorylating): gapB.
Step 7: 3-Phospho-D-glyceroyl phosphate <=> 3-Phospho-D-glycerate. ATP + 3-Phospho-D-glycerate <=> ADP + 3-Phospho-D-glyceroyl phosphate (R01512, EC 2.7.2.3). Catalysed by phosphoglycerate kinase: pgk (RBAU_3264).
Step 8: 3-Phospho-D-glycerate <=> 2-Phospho-D-glycerate. 2-Phospho-D-glycerate <=> 3-Phospho-D-glycerate (R01518, EC 5.4.2.12). Catalysed by 2,3-bisphosphoglycerate-independent phosphoglycerate mutase: gpmI (RBAU_3262).
Step 9: 2-Phospho-D-glycerate <=> Phosphoenolpyruvate. 2-Phospho-D-glycerate <=> Phosphoenolpyruvate + H2O (R00658, EC 4.2.1.11). Catalysed by enolase 1/2/3: eno (RBAU_3261).
Step 10: Phosphoenolpyruvate <=> Pyruvate. ATP + Pyruvate <=> ADP + Phosphoenolpyruvate (R00200, EC 2.7.1.40). Catalysed by pyruvate kinase: pyk (RBAU_2762).

Histidine biosynthesis, PRPP => histidine (module M00026, complete in this genome):
Step 1: 5-Phospho-alpha-D-ribose 1-diphosphate <=> 1-(5-Phospho-D-ribosyl)-ATP. 1-(5-Phospho-D-ribosyl)-ATP + Diphosphate <=> ATP + 5-Phospho-alpha-D-ribose 1-diphosphate (R01071, EC 2.4.2.17). Catalysed by ATP phosphoribosyltransferase: hisG (RBAU_3350); ATP phosphoribosyltransferase regulatory subunit: hisZ (RBAU_3351).
Step 2: 1-(5-Phospho-D-ribosyl)-ATP <=> Phosphoribosyl-AMP. 1-(5-Phospho-D-ribosyl)-ATP + H2O <=> Phosphoribosyl-AMP + Diphosphate (R04035, EC 3.6.1.31). Catalysed by phosphoribosyl-AMP cyclohydrolase / phosphoribosyl-ATP pyrophosphohydrolase: hisI (RBAU_3344).
Step 3: Phosphoribosyl-AMP <=> 5-(5-Phospho-D-ribosylaminoformimino)-1-(5-phosphoribosyl)-imidazole-4-carboxamide. Phosphoribosyl-AMP + H2O <=> 5-(5-Phospho-D-ribosylaminoformimino)-1-(5-phosphoribosyl)-imidazole-4-carboxamide (R04037, EC 3.5.4.19). Catalysed by phosphoribosyl-AMP cyclohydrolase / phosphoribosyl-ATP pyrophosphohydrolase: hisI.
Step 4: 5-(5-Phospho-D-ribosylaminoformimino)-1-(5-phosphoribosyl)-imidazole-4-carboxamide <=> N-(5'-Phospho-D-1'-ribulosylformimino)-5-amino-1-(5''-phospho-D-ribosyl)-4-imidazolecarboxamide (R04640, EC 5.3.1.16). Catalysed by phosphoribosylformimino-5-aminoimidazole carboxamide ribotide isomerase: hisA (RBAU_3346).
Step 5: N-(5'-Phospho-D-1'-ribulosylformimino)-5-amino-1-(5''-phospho-D-ribosyl)-4-imidazolecarboxamide <=> D-erythro-1-(Imidazol-4-yl)glycerol 3-phosphate. N-(5'-Phospho-D-1'-ribulosylformimino)-5-amino-1-(5''-phospho-D-ribosyl)-4-imidazolecarboxamide + L-Glutamine <=> D-erythro-1-(Imidazol-4-yl)glycerol 3-phosphate + 1-(5'-Phosphoribosyl)-5-amino-4-imidazolecarboxamide + L-Glutamate (R04558, EC 4.3.2.10). Catalysed by imidazole glycerol-phosphate synthase subunit HisF: hisF (RBAU_3345); imidazole glycerol-phosphate synthase subunit HisH: hisH (RBAU_3347).
Step 6: D-erythro-1-(Imidazol-4-yl)glycerol 3-phosphate <=> 3-(Imidazol-4-yl)-2-oxopropyl phosphate. D-erythro-1-(Imidazol-4-yl)glycerol 3-phosphate <=> 3-(Imidazol-4-yl)-2-oxopropyl phosphate + H2O (R03457, EC 4.2.1.19). Catalysed by imidazoleglycerol-phosphate dehydratase: hisB (RBAU_3348).
Step 7: 3-(Imidazol-4-yl)-2-oxopropyl phosphate <=> L-Histidinol phosphate. L-Histidinol phosphate + 2-Oxoglutarate <=> 3-(Imidazol-4-yl)-2-oxopropyl phosphate + L-Glutamate (R03243, EC 2.6.1.9). Catalysed by histidinol-phosphate aminotransferase: hisC (RBAU_2217).
Step 8: L-Histidinol phosphate <=> L-Histidinol. L-Histidinol phosphate + H2O <=> L-Histidinol + Orthophosphate (R03013, EC 3.1.3.15). Catalysed by histidinol-phosphatase (PHP family): hisJ (RBAU_2794).
Step 9: L-Histidinol <=> L-Histidinal. L-Histidinol + NAD+ <=> L-Histidinal + NADH + H+ (R03012, EC 1.1.1.23). Catalysed by histidinol dehydrogenase: hisD (RBAU_3349).
Step 10: L-Histidinal <=> L-Histidine. L-Histidinal + H2O + NAD+ <=> L-Histidine + NADH + H+ (R01163, EC 1.1.1.23). Catalysed by histidinol dehydrogenase: hisD.

Lysine biosynthesis, acetyl-DAP pathway, aspartate => lysine (module M00525, complete in this genome):
Step 1: L-Aspartate <=> 4-Phospho-L-aspartate. ATP + L-Aspartate <=> ADP + 4-Phospho-L-aspartate (R00480, EC 2.7.2.4). Catalysed by aspartate kinase: yclM (RBAU_0376), dapG (RBAU_1637), lysC (RBAU_2691).
Step 2: 4-Phospho-L-aspartate <=> L-Aspartate 4-semialdehyde. L-Aspartate 4-semialdehyde + Orthophosphate + NADP+ <=> 4-Phospho-L-aspartate + NADPH + H+ (R02291, EC 1.2.1.11). Catalysed by aspartate-semialdehyde dehydrogenase: asd (RBAU_1636).
Step 3: L-Aspartate 4-semialdehyde <=> (2S,4S)-4-Hydroxy-2,3,4,5-tetrahydrodipicolinate. L-Aspartate 4-semialdehyde + Pyruvate <=> (2S,4S)-4-Hydroxy-2,3,4,5-tetrahydrodipicolinate + H2O (R10147, EC 4.3.3.7). Catalysed by 4-hydroxy-tetrahydrodipicolinate synthase: RBAU_0527, dapA (RBAU_1638).
Step 4: (2S,4S)-4-Hydroxy-2,3,4,5-tetrahydrodipicolinate <=> 2,3,4,5-Tetrahydrodipicolinate. 2,3,4,5-Tetrahydrodipicolinate + NAD+ + H2O <=> (2S,4S)-4-Hydroxy-2,3,4,5-tetrahydrodipicolinate + NADH + H+ (R04198, EC 1.17.1.8). Catalysed by 4-hydroxy-tetrahydrodipicolinate reductase: dapB (RBAU_2203). Alternatively: 2,3,4,5-Tetrahydrodipicolinate + NADP+ + H2O <=> (2S,4S)-4-Hydroxy-2,3,4,5-tetrahydrodipicolinate + NADPH + H+ (R04199, EC 1.17.1.8). Catalysed by 4-hydroxy-tetrahydrodipicolinate reductase: dapB.
Step 5: 2,3,4,5-Tetrahydrodipicolinate <=> N-Acetyl-L-2-amino-6-oxopimelate. 2,3,4,5-Tetrahydrodipicolinate + Acetyl-CoA + H2O <=> N-Acetyl-L-2-amino-6-oxopimelate + CoA (R04364, EC 2.3.1.89). Catalysed by tetrahydrodipicolinate N-acetyltransferase: dapH (RBAU_1378).
Step 6: N-Acetyl-L-2-amino-6-oxopimelate <=> N6-Acetyl-LL-2,6-diaminoheptanedioate. N6-Acetyl-LL-2,6-diaminoheptanedioate + 2-Oxoglutarate <=> N-Acetyl-L-2-amino-6-oxopimelate + L-Glutamate (R04467, EC 2.6.1.-). Catalysed by aminotransferase: patA (RBAU_1359).
Step 7: N6-Acetyl-LL-2,6-diaminoheptanedioate <=> LL-2,6-Diaminoheptanedioate. N6-Acetyl-LL-2,6-diaminoheptanedioate + H2O <=> Acetate + LL-2,6-Diaminoheptanedioate (R02733, EC 3.5.1.47). Catalysed by N-acetyldiaminopimelate deacetylase: dapL (RBAU_1379).
Step 8: LL-2,6-Diaminoheptanedioate <=> meso-2,6-Diaminoheptanedioate (R02735, EC 5.1.1.7). Catalysed by diaminopimelate epimerase: dapF (RBAU_3058).
Step 9: meso-2,6-Diaminoheptanedioate <=> L-Lysine. meso-2,6-Diaminoheptanedioate <=> L-Lysine + CO2 (R00451, EC 4.1.1.20). Catalysed by diaminopimelate decarboxylase: lysA (RBAU_2287).

Methionine biosynthesis, aspartate => homoserine => methionine (module M00017, complete in this genome):
Step 1: L-Aspartate <=> 4-Phospho-L-aspartate. Reaction R00480 (yclM, dapG, lysC), as in step 1 of module M00525.
Step 2: 4-Phospho-L-aspartate <=> L-Aspartate 4-semialdehyde. Reaction R02291 (asd), as in step 2 of module M00525.
Step 3: L-Aspartate 4-semialdehyde <=> L-Homoserine. L-Homoserine + NAD+ <=> L-Aspartate 4-semialdehyde + NADH + H+ (R01773, EC 1.1.1.3). Catalysed by homoserine dehydrogenase: hom (RBAU_3067). Alternatively: L-Homoserine + NADP+ <=> L-Aspartate 4-semialdehyde + NADPH + H+ (R01775, EC 1.1.1.3). Catalysed by homoserine dehydrogenase: hom.
Step 4: L-Homoserine <=> O-Succinyl-L-homoserine. Succinyl-CoA + L-Homoserine <=> CoA + O-Succinyl-L-homoserine (R01777, EC 2.3.1.46). Catalysed by homoserine O-succinyltransferase/O-acetyltransferase: metA (RBAU_1969).
Step 5: O-Succinyl-L-homoserine <=> L-Cystathionine. O-Succinyl-L-homoserine + L-Cysteine <=> L-Cystathionine + Succinate (R03260, EC 2.5.1.48). Catalysed by cystathionine gamma-synthase: metI (RBAU_1155).
Step 6: From the product of step 3: L-Homoserine <=> O-Phospho-L-homoserine. ATP + L-Homoserine <=> ADP + O-Phospho-L-homoserine (R01771, EC 2.7.1.39). Catalysed by homoserine kinase: thrB (RBAU_3065).
Step 7: O-Phospho-L-homoserine <=> L-Cystathionine. Reaction R13363. No gene is listed for this step.
Step 8: L-Cystathionine <=> L-Homocysteine. L-Cystathionine + H2O <=> L-Homocysteine + Ammonia + Pyruvate (R01286, EC 4.4.1.13). Catalysed by cysteine-S-conjugate beta-lyase: metC (RBAU_1156); cysteine-S-conjugate beta-lyase: patB (RBAU_2982).
Step 9: L-Homocysteine <=> L-Methionine. 5-Methyltetrahydrofolate + L-Homocysteine <=> Tetrahydrofolate + L-Methionine (R00946, EC 2.1.1.13). Catalysed by methionine synthase / methylenetetrahydrofolate reductase (NADH): samT (RBAU_1062). Alternatively: 5-Methyltetrahydropteroyltri-L-glutamate + L-Homocysteine <=> Tetrahydropteroyltri-L-glutamate + L-Methionine (R04405, EC 2.1.1.14). Catalysed by 5-methyltetrahydropteroyltriglutamate--homocysteine methyltransferase: metE (RBAU_1282).

Riboflavin biosynthesis, plants and bacteria, GTP => riboflavin/FMN/FAD (module M00125, complete in this genome):
Step 1: GTP <=> 2,5-Diamino-6-(5-phospho-D-ribosylamino)pyrimidin-4(3H)-one. GTP + 4 H2O <=> Formate + 2,5-Diamino-6-(5-phospho-D-ribosylamino)pyrimidin-4(3H)-one + 2 Orthophosphate (R00425, EC 3.5.4.25). Catalysed by 3,4-dihydroxy 2-butanone 4-phosphate synthase / GTP cyclohydrolase II: ribAB (RBAU_2279).
Step 2: 2,5-Diamino-6-(5-phospho-D-ribosylamino)pyrimidin-4(3H)-one <=> 5-Amino-6-(5'-phosphoribosylamino)uracil. 2,5-Diamino-6-(5-phospho-D-ribosylamino)pyrimidin-4(3H)-one + H2O <=> 5-Amino-6-(5'-phosphoribosylamino)uracil + Ammonia (R03459, EC 3.5.4.26). Catalysed by diaminohydroxyphosphoribosylaminopyrimidine deaminase / 5-amino-6-(5-phosphoribosylamino)uracil reductase: ribD (RBAU_2281).
Step 3: 5-Amino-6-(5'-phosphoribosylamino)uracil <=> 5-Amino-6-(5'-phospho-D-ribitylamino)uracil. 5-Amino-6-(5'-phospho-D-ribitylamino)uracil + NADP+ <=> 5-Amino-6-(5'-phosphoribosylamino)uracil + NADPH + H+ (R03458, EC 1.1.1.193). Catalysed by diaminohydroxyphosphoribosylaminopyrimidine deaminase / 5-amino-6-(5-phosphoribosylamino)uracil reductase: ribD.
Step 4: 5-Amino-6-(5'-phospho-D-ribitylamino)uracil <=> 5-Amino-6-(1-D-ribitylamino)uracil. 5-Amino-6-(5'-phospho-D-ribitylamino)uracil + H2O <=> 5-Amino-6-(1-D-ribitylamino)uracil + Orthophosphate (R07280, EC 3.1.3.104). Catalysed by 5-amino-6-(5-phospho-D-ribitylamino)uracil phosphatase: ycsE (RBAU_0401), yitU (RBAU_1073), ywtE (RBAU_3438).
Step 5: New starting compound: D-Ribulose 5-phosphate <=> L-3,4-Dihydroxybutan-2-one 4-phosphate. D-Ribulose 5-phosphate <=> L-3,4-Dihydroxybutan-2-one 4-phosphate + Formate (R07281, EC 4.1.99.12). Catalysed by 3,4-dihydroxy 2-butanone 4-phosphate synthase / GTP cyclohydrolase II: ribAB.
Step 6: 5-Amino-6-(1-D-ribitylamino)uracil + L-3,4-Dihydroxybutan-2-one 4-phosphate <=> 6,7-Dimethyl-8-(D-ribityl)lumazine. 5-Amino-6-(1-D-ribitylamino)uracil + L-3,4-Dihydroxybutan-2-one 4-phosphate <=> 6,7-Dimethyl-8-(D-ribityl)lumazine + 2 H2O + Orthophosphate (R04457, EC 2.5.1.78). Catalysed by 6,7-dimethyl-8-ribityllumazine synthase: ribH (RBAU_2278).
Step 7: 6,7-Dimethyl-8-(D-ribityl)lumazine <=> Riboflavin. 2 6,7-Dimethyl-8-(D-ribityl)lumazine <=> Riboflavin + 5-Amino-6-(1-D-ribitylamino)uracil (R00066, EC 2.5.1.9). Catalysed by riboflavin synthase: ribE (RBAU_2280).
Step 8: Riboflavin <=> FMN. ATP + Riboflavin <=> ADP + FMN (R00549, EC 2.7.1.26). Catalysed by riboflavin kinase / FMN adenylyltransferase: ribC (RBAU_1628).
Step 9: FMN <=> FAD. ATP + FMN <=> Diphosphate + FAD (R00161, EC 2.7.7.2). Catalysed by riboflavin kinase / FMN adenylyltransferase: ribC.

Gluconeogenesis, oxaloacetate => fructose-6P (module M00003, complete in this genome):
Step 1: Oxaloacetate <=> Phosphoenolpyruvate. ATP + Oxaloacetate <=> ADP + Phosphoenolpyruvate + CO2 (R00341, EC 4.1.1.49). Catalysed by phosphoenolpyruvate carboxykinase (ATP): pckA (RBAU_2893).
Step 2: Phosphoenolpyruvate <=> 2-Phospho-D-glycerate. Reaction R00658 (eno), as in step 9 of module M00001.
Step 3: 2-Phospho-D-glycerate <=> 3-Phospho-D-glycerate. Reaction R01518 (gpmI), as in step 8 of module M00001.
Step 4: 3-Phospho-D-glycerate <=> 3-Phospho-D-glyceroyl phosphate. Reaction R01512 (pgk), as in step 7 of module M00001.
Step 5: 3-Phospho-D-glyceroyl phosphate <=> D-Glyceraldehyde 3-phosphate. Reaction R01061 (gapA, gapB), as in step 6 of module M00001. Alternatively: Reaction R01063 (gapB), as in step 6 of module M00001.
Step 6: D-Glyceraldehyde 3-phosphate <=> Glycerone phosphate. Reaction R01015 (tpiA), as in step 5 of module M00001.
Step 7: Glycerone phosphate + D-Glyceraldehyde 3-phosphate <=> D-Fructose 1,6-bisphosphate. Reaction R01068 (fbaA), as in step 4 of module M00001.
Step 8: D-Fructose 1,6-bisphosphate <=> D-Fructose 6-phosphate. D-Fructose 1,6-bisphosphate + H2O <=> D-Fructose 6-phosphate + Orthophosphate (R00762, EC 3.1.3.11). Catalysed by fructose-1,6-bisphosphatase II: ywjI (RBAU_3561); fructose-1,6-bisphosphatase III: fbp (RBAU_3828).

Menaquinone biosynthesis, chorismate (+ polyprenyl-PP) => menaquinol (module M00116, complete in this genome):
Step 1: Chorismate <=> Isochorismate (R01717, EC 5.4.4.2). Catalysed by isochorismate synthase: dhbC (RBAU_3035); menaquinone-specific isochorismate synthase: menF (RBAU_2915).
Step 2: Isochorismate <=> 2-Succinyl-5-enolpyruvyl-6-hydroxy-3-cyclohexene-1-carboxylate. Isochorismate + 2-Oxoglutarate <=> 2-Succinyl-5-enolpyruvyl-6-hydroxy-3-cyclohexene-1-carboxylate + CO2 (R08165, EC 2.2.1.9). Catalysed by 2-succinyl-5-enolpyruvyl-6-hydroxy-3-cyclohexene-1-carboxylate synthase: menD (RBAU_2914).
Step 3: 2-Succinyl-5-enolpyruvyl-6-hydroxy-3-cyclohexene-1-carboxylate <=> (1R,6R)-6-Hydroxy-2-succinylcyclohexa-2,4-diene-1-carboxylate. 2-Succinyl-5-enolpyruvyl-6-hydroxy-3-cyclohexene-1-carboxylate <=> (1R,6R)-6-Hydroxy-2-succinylcyclohexa-2,4-diene-1-carboxylate + Pyruvate (R08166, EC 4.2.99.20). Catalysed by 2-succinyl-6-hydroxy-2,4-cyclohexadiene-1-carboxylate synthase: menH (RBAU_2913).
Step 4: (1R,6R)-6-Hydroxy-2-succinylcyclohexa-2,4-diene-1-carboxylate <=> 2-Succinylbenzoate. 2-Succinylbenzoate + H2O <=> (1R,6R)-6-Hydroxy-2-succinylcyclohexa-2,4-diene-1-carboxylate (R04031, EC 4.2.1.113). Catalysed by o-succinylbenzoate synthase: menC (RBAU_2910).
Step 5: 2-Succinylbenzoate <=> 2-Succinylbenzoyl-CoA. ATP + 2-Succinylbenzoate + CoA <=> AMP + Diphosphate + 2-Succinylbenzoyl-CoA (R04030, EC 6.2.1.26). Catalysed by o-succinylbenzoate---CoA ligase: menE (RBAU_2911).
Step 6: 2-Succinylbenzoyl-CoA <=> 1,4-Dihydroxy-2-naphthoyl-CoA. 2-Succinylbenzoyl-CoA <=> 1,4-Dihydroxy-2-naphthoyl-CoA + H2O (R07263, EC 4.1.3.36). Catalysed by naphthoate synthase: menB (RBAU_2912).
Step 7: 1,4-Dihydroxy-2-naphthoyl-CoA <=> 1,4-Dihydroxy-2-naphthoate. 1,4-Dihydroxy-2-naphthoyl-CoA + H2O <=> 1,4-Dihydroxy-2-naphthoate + CoA (R07262, EC 3.1.2.28). Catalysed by 1,4-dihydroxy-2-naphthoyl-CoA hydrolase: yuxO (RBAU_3005).
Step 8: 1,4-Dihydroxy-2-naphthoate + all-trans-Polyprenyl diphosphate <=> Demethylmenaquinol. all-trans-Polyprenyl diphosphate + 1,4-Dihydroxy-2-naphthoate <=> Demethylmenaquinol + Diphosphate + CO2 (R10757, EC 2.5.1.74). Catalysed by 1,4-dihydroxy-2-naphthoate polyprenyltransferase: menA (RBAU_3698).
Step 9: Demethylmenaquinol <=> Menaquinol. Demethylmenaquinol + S-Adenosyl-L-methionine <=> Menaquinol + S-Adenosyl-L-homocysteine (R09736, EC 2.1.1.163). Catalysed by demethylmenaquinone methyltransferase / 2-methoxy-6-polyprenyl-1,4-benzoquinol methylase: menH (RBAU_2230).

C5 isoprenoid biosynthesis, non-mevalonate pathway (module M00096, complete in this genome):
Step 1: D-Glyceraldehyde 3-phosphate + Pyruvate <=> 1-Deoxy-D-xylulose 5-phosphate. Pyruvate + D-Glyceraldehyde 3-phosphate <=> 1-Deoxy-D-xylulose 5-phosphate + CO2 (R05636, EC 2.2.1.7). Catalysed by 1-deoxy-D-xylulose-5-phosphate synthase: dxs (RBAU_2396).
Step 2: 1-Deoxy-D-xylulose 5-phosphate <=> 2-C-Methyl-D-erythritol 4-phosphate. 2-C-Methyl-D-erythritol 4-phosphate + NADP+ <=> 1-Deoxy-D-xylulose 5-phosphate + NADPH + H+ (R05688, EC 1.1.1.267). Catalysed by 1-deoxy-D-xylulose-5-phosphate reductoisomerase: dxr (RBAU_1616).
Step 3: 2-C-Methyl-D-erythritol 4-phosphate <=> 4-(Cytidine 5'-diphospho)-2-C-methyl-D-erythritol. 2-C-Methyl-D-erythritol 4-phosphate + CTP <=> 4-(Cytidine 5'-diphospho)-2-C-methyl-D-erythritol + Diphosphate (R05633, EC 2.7.7.60). Catalysed by 2-C-methyl-D-erythritol 4-phosphate cytidylyltransferase: ispD (RBAU_0098).
Step 4: 4-(Cytidine 5'-diphospho)-2-C-methyl-D-erythritol <=> 2-Phospho-4-(cytidine 5'-diphospho)-2-C-methyl-D-erythritol. 4-(Cytidine 5'-diphospho)-2-C-methyl-D-erythritol + ATP <=> 2-Phospho-4-(cytidine 5'-diphospho)-2-C-methyl-D-erythritol + ADP (R05634, EC 2.7.1.148). Catalysed by 4-diphosphocytidyl-2-C-methyl-D-erythritol kinase: ispE (RBAU_0051).
Step 5: 2-Phospho-4-(cytidine 5'-diphospho)-2-C-methyl-D-erythritol <=> 2-C-Methyl-D-erythritol 2,4-cyclodiphosphate. 2-Phospho-4-(cytidine 5'-diphospho)-2-C-methyl-D-erythritol <=> 2-C-Methyl-D-erythritol 2,4-cyclodiphosphate + CMP (R05637, EC 4.6.1.12). Catalysed by 2-C-methyl-D-erythritol 2,4-cyclodiphosphate synthase: ispF (RBAU_0099).
Step 6: 2-C-Methyl-D-erythritol 2,4-cyclodiphosphate <=> 1-Hydroxy-2-methyl-2-butenyl 4-diphosphate. 2-C-Methyl-D-erythritol 2,4-cyclodiphosphate + 2 Reduced ferredoxin <=> 1-Hydroxy-2-methyl-2-butenyl 4-diphosphate + H2O + 2 Oxidized ferredoxin (R08689, EC 1.17.7.1). Catalysed by (E)-4-hydroxy-3-methylbut-2-enyl-diphosphate synthase: ispG (RBAU_2470). Alternatively: 1-Hydroxy-2-methyl-2-butenyl 4-diphosphate + H2O + Oxidized flavodoxin <=> 2-C-Methyl-D-erythritol 2,4-cyclodiphosphate + Reduced flavodoxin (R10859, EC 1.17.7.3). Catalysed by (E)-4-hydroxy-3-methylbut-2-enyl-diphosphate synthase: ispG.
Step 7: 1-Hydroxy-2-methyl-2-butenyl 4-diphosphate <=> Isopentenyl diphosphate. 1-Hydroxy-2-methyl-2-butenyl 4-diphosphate + 2 Reduced ferredoxin + 2 H+ <=> Isopentenyl diphosphate + 2 Oxidized ferredoxin + H2O (R05884, EC 1.17.7.4). Catalysed by 4-hydroxy-3-methylbut-2-en-1-yl diphosphate reductase: ispH (RBAU_2480).
Step 8: Isopentenyl diphosphate <=> Dimethylallyl diphosphate (R01123, EC 5.3.3.2). Catalysed by isopentenyl-diphosphate Delta-isomerase: fni (RBAU_2242).

Heme biosynthesis, bacteria, glutamyl-tRNA => coproporphyrin III => heme (module M00926, complete in this genome):
Step 1: L-Glutamyl-tRNA(Glu) <=> (S)-4-Amino-5-oxopentanoate. L-Glutamyl-tRNA(Glu) + NADPH + H+ <=> (S)-4-Amino-5-oxopentanoate + tRNA(Glu) + NADP+ (R04109, EC 1.2.1.70). Catalysed by glutamyl-tRNA reductase: hemA (RBAU_2661).
Step 2: (S)-4-Amino-5-oxopentanoate <=> 5-Aminolevulinate. 5-Aminolevulinate <=> (S)-4-Amino-5-oxopentanoate (R02272, EC 5.4.3.8). Catalysed by glutamate-1-semialdehyde 2,1-aminomutase: gsaB (RBAU_0853), hemL (RBAU_2656).
Step 3: 5-Aminolevulinate <=> Porphobilinogen. 2 5-Aminolevulinate <=> Porphobilinogen + 2 H2O (R00036, EC 4.2.1.24). Catalysed by porphobilinogen synthase: hemB (RBAU_2657), RBAU_3894.
Step 4: Porphobilinogen <=> Hydroxymethylbilane. 4 Porphobilinogen + H2O <=> Hydroxymethylbilane + 4 Ammonia (R00084, EC 2.5.1.61). Catalysed by hydroxymethylbilane synthase: hemC (RBAU_2659).
Step 5: Hydroxymethylbilane <=> Uroporphyrinogen III. Hydroxymethylbilane <=> Uroporphyrinogen III + H2O (R03165, EC 4.2.1.75). Catalysed by uroporphyrinogen-III synthase: yjjA (RBAU_1186), hemD (RBAU_2658); uroporphyrinogen III methyltransferase / synthase: nasF (RBAU_0323).
Step 6: Uroporphyrinogen III <=> Coproporphyrinogen III. Uroporphyrinogen III <=> Coproporphyrinogen III + 4 CO2 (R03197, EC 4.1.1.37). Catalysed by uroporphyrinogen decarboxylase: hemE (RBAU_0997).
Step 7: Coproporphyrinogen III <=> Coproporphyrin III. Coproporphyrinogen III + 3 Oxygen <=> Coproporphyrin III + 3 Hydrogen peroxide (R04178, EC 1.3.3.15). Catalysed by protoporphyrinogen/coproporphyrinogen III oxidase: hemY (RBAU_0999).
Step 8: Coproporphyrin III <=> Fe-coproporphyrin III. Fe-coproporphyrin III + 2 H+ <=> Coproporphyrin III + Fe2+ (R11329, EC 4.99.1.9). Catalysed by protoporphyrin/coproporphyrin ferrochelatase: hemH (RBAU_0998).
Step 9: Fe-coproporphyrin III <=> Heme. Fe-coproporphyrin III + 2 Hydrogen peroxide <=> Heme + 2 CO2 + 4 H2O (R11522, EC 1.3.98.5). Catalysed by hydrogen peroxide-dependent heme synthase: hemQ (RBAU_3624).

Thiamine biosynthesis, prokaryotes, AIR (+ DXP/glycine) => TMP/TPP (module M00895, complete in this genome):
Step 1: Sulfur-carrier protein <=> Adenylyl-[sulfur-carrier protein]. Sulfur-carrier protein + ATP <=> Adenylyl-[sulfur-carrier protein] + Diphosphate (R07459, EC 2.7.7.73). Catalysed by sulfur carrier protein ThiS adenylyltransferase: thiF (RBAU_1133).
Step 2: Adenylyl-[sulfur-carrier protein] <=> Thiocarboxy-[sulfur-carrier protein]. [Enzyme]-S-sulfanylcysteine + Adenylyl-[sulfur-carrier protein] + Reduced acceptor <=> AMP + Thiocarboxy-[sulfur-carrier protein] + [Enzyme]-cysteine + Acceptor (R07461, EC 2.8.1.4). Catalysed by tRNA uracil 4-sulfurtransferase: thiI (RBAU_2790).
Step 3: New starting compound: Glycine <=> Iminoglycine. Glycine + Oxygen <=> Iminoglycine + Hydrogen peroxide (R07463, EC 1.4.3.19). Catalysed by glycine oxidase: thiO (RBAU_1130).
Step 4: 1-Deoxy-D-xylulose 5-phosphate + Iminoglycine + Thiocarboxy-[sulfur-carrier protein] <=> 2-[(2R,5Z)-2-Carboxy-4-methylthiazol-5(2H)-ylidene]ethyl phosphate. 1-Deoxy-D-xylulose 5-phosphate + Iminoglycine + Thiocarboxy-[sulfur-carrier protein] <=> 2-[(2R,5Z)-2-Carboxy-4-methylthiazol-5(2H)-ylidene]ethyl phosphate + Sulfur-carrier protein + 2 H2O (R10247, EC 2.8.1.10). Catalysed by thiazole synthase: thiG (RBAU_1132).
Step 5: 2-[(2R,5Z)-2-Carboxy-4-methylthiazol-5(2H)-ylidene]ethyl phosphate <=> 2-(2-Carboxy-4-methylthiazol-5-yl)ethyl phosphate (R09977, EC 5.3.99.10). Catalysed by thiazole tautomerase (transcriptional regulator TenI): tenI (RBAU_1129).
Step 6: New starting compound: Aminoimidazole ribotide <=> 4-Amino-2-methyl-5-(phosphooxymethyl)pyrimidine. Aminoimidazole ribotide + S-Adenosyl-L-methionine <=> 4-Amino-2-methyl-5-(phosphooxymethyl)pyrimidine + 5'-Deoxyadenosine + L-Methionine + Formate + CO (R03472, EC 4.1.99.17). Catalysed by phosphomethylpyrimidine synthase: thiC (RBAU_0862).
Step 7: 4-Amino-2-methyl-5-(phosphooxymethyl)pyrimidine <=> 4-Amino-5-hydroxymethyl-2-methylpyrimidine diphosphate. ATP + 4-Amino-2-methyl-5-(phosphooxymethyl)pyrimidine <=> ADP + 4-Amino-5-hydroxymethyl-2-methylpyrimidine diphosphate (R04509, EC 2.7.4.7). Catalysed by hydroxymethylpyrimidine/phosphomethylpyrimidine kinase: thiD (RBAU_0533), thiD (RBAU_1134).
Step 8: 4-Amino-5-hydroxymethyl-2-methylpyrimidine diphosphate + 2-(2-Carboxy-4-methylthiazol-5-yl)ethyl phosphate <=> Thiamin monophosphate. 4-Amino-5-hydroxymethyl-2-methylpyrimidine diphosphate + 2-(2-Carboxy-4-methylthiazol-5-yl)ethyl phosphate <=> Thiamin monophosphate + Diphosphate + CO2 (R10712, EC 2.5.1.3). Catalysed by thiamine-phosphate pyrophosphorylase: thiE (RBAU_3687).
Step 9: Thiamin monophosphate <=> Thiamin diphosphate. ATP + Thiamin monophosphate <=> ADP + Thiamin diphosphate (R00617, EC 2.7.4.16). Catalysed by thiamine-monophosphate kinase: thiL (RBAU_0590).

Deoxyribonucleotide biosynthesis, ADP/GDP/CDP/UDP => dATP/dGTP/dCTP/dUTP (module M00053, complete in this genome):
Step 1: ADP <=> dADP. dADP + Thioredoxin disulfide + H2O <=> Thioredoxin + ADP (R02017, EC 1.17.4.1). Catalysed by ribonucleoside-diphosphate reductase alpha chain: nrdE (RBAU_1701), nrdEB (RBAU_2018); ribonucleoside-diphosphate reductase beta chain: nrdF (RBAU_1702).
Step 2: dADP <=> dATP. ATP + dADP <=> ADP + dATP (R01137, EC 2.7.4.6). Catalysed by nucleoside-diphosphate kinase: ndk (RBAU_2228).
Step 3: New starting compound: GDP <=> dGDP. dGDP + Thioredoxin disulfide + H2O <=> GDP + Thioredoxin (R02019, EC 1.17.4.1). Catalysed by ribonucleoside-diphosphate reductase alpha chain: nrdE, nrdEB; ribonucleoside-diphosphate reductase beta chain: nrdF.
Step 4: dGDP <=> dGTP. ATP + dGDP <=> ADP + dGTP (R01857, EC 2.7.4.6). Catalysed by nucleoside-diphosphate kinase: ndk.
Step 5: New starting compound: CDP <=> dCDP. dCDP + Thioredoxin disulfide + H2O <=> Thioredoxin + CDP (R02024, EC 1.17.4.1). Catalysed by ribonucleoside-diphosphate reductase alpha chain: nrdE, nrdEB; ribonucleoside-diphosphate reductase beta chain: nrdF.
Step 6: dCDP <=> dCTP. ATP + dCDP <=> ADP + dCTP (R02326, EC 2.7.4.6). Catalysed by nucleoside-diphosphate kinase: ndk.
Step 7: New starting compound: UDP <=> dUDP. dUDP + Thioredoxin disulfide + H2O <=> Thioredoxin + UDP (R02018, EC 1.17.4.1). Catalysed by ribonucleoside-diphosphate reductase alpha chain: nrdE, nrdEB; ribonucleoside-diphosphate reductase beta chain: nrdF.
Step 8: dUDP <=> dUTP. ATP + dUDP <=> ADP + dUTP (R02331, EC 2.7.4.6). Catalysed by nucleoside-diphosphate kinase: ndk.

Siroheme biosynthesis, glutamyl-tRNA => siroheme (module M00846, complete in this genome):
Step 1: L-Glutamyl-tRNA(Glu) <=> (S)-4-Amino-5-oxopentanoate. Reaction R04109 (hemA), as in step 1 of module M00926.
Step 2: (S)-4-Amino-5-oxopentanoate <=> 5-Aminolevulinate. Reaction R02272 (gsaB, hemL), as in step 2 of module M00926.
Step 3: 5-Aminolevulinate <=> Porphobilinogen. Reaction R00036 (hemB, RBAU_3894), as in step 3 of module M00926.
Step 4: Porphobilinogen <=> Hydroxymethylbilane. Reaction R00084 (hemC), as in step 4 of module M00926.
Step 5: Hydroxymethylbilane <=> Uroporphyrinogen III. Reaction R03165 (yjjA, hemD, nasF), as in step 5 of module M00926.
Step 6: Uroporphyrinogen III <=> Precorrin 2. 2 S-Adenosyl-L-methionine + Uroporphyrinogen III <=> 2 S-Adenosyl-L-homocysteine + Precorrin 2 (R03194, EC 2.1.1.107). Catalysed by uroporphyrin-III C-methyltransferase: sumT (RBAU_1520); uroporphyrinogen III methyltransferase / synthase: nasF.
Step 7: Precorrin 2 <=> Sirohydrochlorin. Precorrin 2 + NAD+ <=> Sirohydrochlorin + NADH + H+ (R03947, EC 1.3.1.76). Catalysed by precorrin-2 dehydrogenase: sirC (RBAU_1522).
Step 8: Sirohydrochlorin <=> Siroheme. Siroheme + 2 H+ <=> Fe2+ + Sirohydrochlorin (R02864, EC 4.99.1.4). Catalysed by sirohydrochlorin ferrochelatase: sirB (RBAU_1521).

PreQ1 biosynthesis, GTP => 7-Aminomethyl-7-deazaguanine (module M00988, complete in this genome):
Step 1: GTP <=> Formamidopyrimidine nucleoside triphosphate. Reaction R00428 (folEA), as in step 1 of module M00126.
Step 2: Formamidopyrimidine nucleoside triphosphate <=> 2,5-Diaminopyrimidine nucleoside triphosphate. Reaction R05046 (folEA), as in step 2 of module M00126.
Step 3: 2,5-Diaminopyrimidine nucleoside triphosphate <=> 2,5-Diamino-6-(5'-triphosphoryl-3',4'-trihydroxy-2'-oxopentyl)-amino-4-oxopyrimidine. Reaction R05048 (folEA), as in step 3 of module M00126.
Step 4: 2,5-Diamino-6-(5'-triphosphoryl-3',4'-trihydroxy-2'-oxopentyl)-amino-4-oxopyrimidine <=> 7,8-Dihydroneopterin 3'-triphosphate. Reaction R04639 (folEA), as in step 4 of module M00126.
Step 5: 7,8-Dihydroneopterin 3'-triphosphate <=> 6-Carboxy-5,6,7,8-tetrahydropterin. 7,8-Dihydroneopterin 3'-triphosphate + H2O <=> 6-Carboxy-5,6,7,8-tetrahydropterin + Acetaldehyde + Triphosphate (R09959, EC 4.1.2.50). Catalysed by 6-pyruvoyltetrahydropterin/6-carboxytetrahydropterin synthase: queD (RBAU_1329).
Step 6: 6-Carboxy-5,6,7,8-tetrahydropterin <=> 7-Carboxy-7-carbaguanine. 6-Carboxy-5,6,7,8-tetrahydropterin <=> 7-Carboxy-7-carbaguanine + Ammonia (R10002, EC 4.3.99.3). Catalysed by 7-carboxy-7-deazaguanine synthase: queE (RBAU_1330).
Step 7: 7-Carboxy-7-carbaguanine <=> 7-Cyano-7-carbaguanine. 2 ATP + Ammonia + 7-Carboxy-7-carbaguanine <=> 2 AMP + 2 Diphosphate + 7-Cyano-7-carbaguanine (R09978, EC 6.3.4.20). Catalysed by 7-cyano-7-deazaguanine synthase: queC (RBAU_1328).
Step 8: 7-Cyano-7-carbaguanine <=> 7-Aminomethyl-7-carbaguanine. 7-Aminomethyl-7-carbaguanine + 2 NADP+ <=> 7-Cyano-7-carbaguanine + 2 NADPH + 2 H+ (R07605, EC 1.7.1.13). Catalysed by 7-cyano-7-deazaguanine reductase: queF (RBAU_1331).
